Nicotinate and nicotinamide metabolism in an organism or community that the file does not name
Subsystem of iAN840m (opencobra/cobratoolbox), a genome-scale metabolic model of an organism or community that the file does not name. It holds 7 reactions and 6 genes.

reaction | equation | compartment | EC | gene rule | PMID
COBB: Maleamate_aminase | Maleamic acid + Ammonium_H4N → H2O_H2O + 4 H_H + Maleate_C4H2O4 | cytosol | 3.5.1.- | cobB | -
NADEx1: NAD+ synthase (glutamine hydrolysing) | ATP_C10H12N5O13P3 + Deamino NAD + L Glutamine + H2O_H2O → AMP_C10H12N5O7P + L Glutamate + H_H + NAD+ + Diphosphate_HO7P2 | cytosol | 6.3.5.1 | nadE | -
DEODx7: N Ribosylnicotinamide:orthophosphate ribosyltransferase | Phosphate_HO4P + N Ribosylnicotinamide ⇌ 2 H_H + Nicotinamide_C6H6N2O + alpha D Ribose 1 phosphate | cytosol | 2.4.2.1 | deoD | -
DEODx8: Nicotinate D ribonucleoside:orthophosphate ribosyltransferase | H_H + Phosphate_HO4P + Nicotinate D ribonucleoside ⇌ Nicotinate_C6H4NO2 + alpha D Ribose 1 phosphate | cytosol | 2.4.2.1 | deoD | -
YPO25x10: Nicotinamide ribonucleotide phosphohydrolase | H2O_H2O + H_H + NMN_C11H14N2O8P → Phosphate_HO4P + N Ribosylnicotinamide | cytosol | 3.1.3.5 | (YP2370) or (surE) | -
PNCB: Nicotinate D ribonucleotide:pyrophosphate phosphoribosyltransferase | Nicotinate D ribonucleotide + Diphosphate_HO7P2 → H_H + Nicotinate_C6H4NO2 + 5 Phospho alpha D ribose 1 diphosphate | cytosol | 2.4.2.11 | pncB | -
YPO25x11: Nicotinamide ribonucleotide phosphohydrolase | H2O_H2O + Nicotinate D ribonucleotide → 2 H_H + Phosphate_HO4P + Nicotinate D ribonucleoside | cytosol | 3.1.3.5 | (YP2370) or (surE) | -